No description (dengxiao01/model_contorl): genome-scale metabolic model of Mycobacterium tuberculosis variant bovis AF2122/97
File rhea_MYCBO.COBRA-sbml3.xml in the GitHub repository dengxiao01/model_contorl.
Description: No description
Organism: Mycobacterium bovis (strain ATCC BAA-935 / AF2122/97) (Strain: ATCC BAA-935 / AF2122/97)
Lineage: Bacteria, Actinobacteria, Corynebacteriales, Mycobacteriaceae, Mycobacterium, Mycobacterium tuberculosis complex

The model has 478 reactions, 699 metabolites and 485 genes. Metabolites by compartment: generic compartment 1 697, generic compartment 2 2.
The model file names no subsystems; reactions are grouped by the subsystem or pathway that their identifiers have in BiGG, VMH, KEGG or MetaCyc, so a group may be only a fragment of its pathway.

Subsystems (reactions, genes):
- Reactions with no subsystem: 201, 228
- Cofactor and Prosthetic Group Biosynthesis: 33, 31
- Nucleotide Salvage Pathway: 18, 15
- Arginine and proline metabolism: 15, 16
- Purine and Pyrimidine Biosynthesis: 13, 13
- Cell Envelope Biosynthesis: 10, 9
- Histidine metabolism: 9, 10
- Tyrosine, Tryptophan, and Phenylalanine Metabolism: 9, 9
- Threonine and Lysine Metabolism: 7, 7
- Glycolysis / Gluconeogenesis: 7, 8
- Alternate Carbon Metabolism: 5, 7
- Pentose phosphate pathway: 5, 6
- Methionine Metabolism: 5, 5
- Valine, leucine, and isoleucine metabolism: 5, 7
- Citric Acid Cycle: 4, 4
- Pyruvate metabolism: 4, 4
- Folate Metabolism: 4, 3
- factor 420 biosynthesis: 4, 3
- Alanine and Aspartate Metabolism: 4, 4
- Biosynthesis of steroids: 3, 3
- Peptidoglycan biosynthesis: 3, 3
- Purine metabolism: 3, 3
- Porphyrin and chlorophyll metabolism: 3, 2
- Methane metabolism: 3, 2
- Oxidative Phosphorylation: 2, 2
- Amino acid metabolism: Proline and Arginine metabolism: 2, 2
- Glycine and Serine Metabolism: 2, 3
- Phenylalanine, tyrosine and tryptophan biosynthesis: 2, 2
- Glyoxylate and dicarboxylate metabolism: 2, 3
- heme b biosynthesis IV (Gram-positive bacteria): 2, 2
- Lysine biosynthesis: 2, 2
- Pyrimidine metabolism: 2, 2
- Terpenoid backbone biosynthesis: 2, 2
- Amino acid metabolism: Lysine biosynthesis: 2, 2
- Thiamine metabolism: 2, 2
- superpathway of cholesterol degradation I (cholesterol oxidase): 2, 2
- Starch and sucrose metabolism: 2, 2
- Cysteine and methionine metabolism: 2, 2
- Sulfur metabolism: 2, 2
- Calvin-Benson-Bassham cycle: 2, 2
- Glycine, serine and threonine metabolism: 2, 3
- Riboflavin metabolism: 2, 2
- Purine synthesis: 2, 1
- Cysteine Metabolism: 2, 2
- ROS Detoxification: 2, 3
- Glutamate metabolism;Nitrogen metabolism: 1, 2
- Glutamate metabolism: 1, 3
- Glutamate metabolism;Glutathione metabolism: 1, 1
- Glycine, serine and threonine metabolism;Lysine biosynthesis: 1, 1
- Amino acid metabolism: Homoserine biosynthesis: 1, 1
- Glycolysis/Gluconeogenesis/Entner-Doudoroff pathway: 1, 1
- Valine, leucine and isoleucine biosynthesis: 1, 1
- Tetrahydrobiopterin: 1, 1
- UREA CYCLE: 1, 3
- Benzoate degradation: 1, 1
- Lysine degradation: 1, 1
- Cofactor biosynthesis: Thiamine (B1): 1, 1
- superpathway of mycolate biosynthesis: 1, 3
- mycothiol biosynthesis: 1, 1
- Lipopolysaccharide biosynthesis: 1, 1
- mycolyl-arabinogalactan-peptidoglycan complex biosynthesis: 1, 1
- thiamine diphosphate biosynthesis I (E. coli): 1, 1
- L-glutamate degradation V (via hydroxyglutarate): 1, 1
- guanylyl molybdenum cofactor biosynthesis: 1, 1
- glucosylglycerate biosynthesis I: 1, 1
- mycobacterial sulfolipid biosynthesis: 1, 1
- molybdenum cofactor biosynthesis: 1, 3
- glycogen biosynthesis III (from alpha-maltose 1-phosphate): 1, 1
- mannosylglucosylglycerate biosynthesis I: 1, 1
- ethionamide activation: 1, 1
- Xylene degradation: 1, 1
- Carbohydrates and related molecules: 1, 1
- siderophore biosynthesis: 1, 1
- Amino acid metabolism: Glycine, Serine and Threonine metabolism: 1, 1
- D-Glutamine and D-glutamate metabolism: 1, 1
- trehalose biosynthesis III: 1, 1
- Ubiquinone and other terpenoid-quinone biosynthesis: 1, 1
- Redox Metabolism: 1, 1
- superpathway of adenosylcobalamin salvage from cobinamide I: 1, 1
- Folate biosynthesis: 1, 1
- Sulfite metabolism: 1, 3
- pyridoxal 5'-phosphate biosynthesis II: 1, 2
- Biotin metabolism: 1, 1
- Biomass and maintenance functions: 1, 10
- Transport: 1, 2
- cyclopropane fatty acid (CFA) biosynthesis: 1, 2
- factor 420 biosynthesis II (mycobacteria): 1, 1
- Pantothenate and CoA biosynthesis: 1, 1
- Anaplerotic Reactions: 1, 1
- 1 2 Propanediol Catabolism: 1, 1
- NAD Metabolism: 1, 1
- Purine metabolism (De novo): 1, 1
- Nucleotides: 1, 1
- TCA cycle;CO2 fixation: 1, 2
- L-alpha-aminoadipic acid (L-AAA) biosynthesis: 1, 1
- Tryptophan metabolism: 1, 1
- Methionine metabolism;Urea cycle and metabolism of amino groups: 1, 1
- Cofactor and Prosthetic Group Biosynthesis, Pantothenate and CoA Biosynthesis: 1, 1
- Nicotinate and nicotinamide metabolism: 1, 1
- Biosynthesis of steroids: Terpenoid backbone synthesis: 1, 1
- Glutathione metabolism: 1, 1
- 5'-deoxyadenosine degradation II: 1, 1
- Galactose metabolism: 1, 1
- Glycerophospholipid metabolism: 1, 2